Organism: Neisseria flavescens SK114
Category: Metabolic
Propagated by homology from PW000817

Description:
The biosynthesis of threonine starts with oxalacetic acid interacting with an L-glutamic acid through an aspartate aminotransferase resulting in a oxoglutaric acid and an L-aspartic acid. The latter compound is then phosphorylated by an ATP driven Aspartate kinase resulting in an a release of an ADP and an L-aspartyl-4-phosphate. L-aspartyl-4-phosphate then interacts with a hydrogen ion through an NADPH driven aspartate semialdehyde dehydrogenase resulting in the release of a phosphate, an NADP and a L-aspartate-semialdehyde. The latter compound interacts with a hydrogen ion through a NADPH driven aspartate kinase / homoserine dehydrogenase resulting in the release of an NADP and a L-homoserine. L-homoserine is phosphorylated through an ATP driven homoserine kinase resulting in the release of an ADP, a hydrogen ion and a O-phosphohomoserine. O-phosphohomoserine then interacts with a water molecule and threonine synthase resulting in the release of a phosphate and an L-threonine.

Pathway: Threonine Biosynthesis (PW410037)